One subsystem of Enterobacter_3 (cgj-tang/MAMBO_MCMC_run), a genome-scale metabolic model of Enterobacter sp. 638: 65 reactions and 54 genes.
The model file names no subsystems; reactions are grouped by the subsystem or pathway that their identifiers have in BiGG, VMH, KEGG or MetaCyc, so a group may be only a fragment of its pathway.

reaction | equation | compartment | EC | gene rule | PMID
ATP:AMP phosphotransferase | ATP + AMP + H+ <-> 2 ADP | cytosol_0 | 2.7.4.3 | (fig|399742.10.peg.1091) or (fig|399742.10.peg.2243) | -
AMP phosphoribohydrolase | H2O + AMP <-> ribose-5-phosphate + Adenine | cytosol_0 | 3.2.2.4 | fig|399742.10.peg.2723 | -
AMP diphosphate phospho D ribosyltransferase | PRPP + Adenine -> PPi + AMP + H+ | cytosol_0 | 2.4.2.7, 2.4.2.8 | fig|399742.10.peg.1086 | -
Adenosine phosphate alpha D ribosyltransferase | Phosphate + Adenosine <-> Adenine + Ribose 1-phosphate | cytosol_0 | 2.4.2.1 | (fig|399742.10.peg.671) or (fig|399742.10.peg.3081) | -
Deoxyadenosine:orthophosphate ribosyltransferase | Phosphate + Deoxyadenosine <-> Adenine + deoxyribose-1-phosphate | cytosol_0 | 2.4.2.1 | (fig|399742.10.peg.671) or (fig|399742.10.peg.3081) | -
Deoxyguanosine:orthophosphate ribosyltransferase | Phosphate + Deoxyguanosine <-> Guanine + deoxyribose-1-phosphate | cytosol_0 | 2.4.2.1, 2.4.2.4 | (fig|399742.10.peg.671) or (fig|399742.10.peg.3081) | -
guanosine phosphate alpha D ribosyltransferase | Phosphate + Guanosine <-> Guanine + Ribose 1-phosphate | cytosol_0 | 2.4.2.1, 2.4.2.15 | (fig|399742.10.peg.671) or (fig|399742.10.peg.3081) | -
GMP diphosphate 5 phospho alpha D ribosyltransferase | PRPP + Guanine -> PPi + H+ + GMP | cytosol_0 | 2.4.2.22, 2.4.2.7, 2.4.2.8 | (fig|399742.10.peg.805) or (fig|399742.10.peg.898) | -
inosine 5 phosphate NADP oxidoreductase aminating | NADPH + 2 H+ + GMP -> NADP + NH3 + IMP | cytosol_0 | 1.6.6.8, 1.7.1.7 | fig|399742.10.peg.779 | -
IMP:L-aspartate ligase (GDP-forming) | GTP + L-Aspartate + IMP -> Phosphate + GDP + 2 H+ + Adenylosuccinate | cytosol_0 | 6.3.4.4 | fig|399742.10.peg.488 | -
N6 1 2 dicarboxyethylAMP AMP lyase fumarate forming | Adenylosuccinate <-> AMP + Fumarate | cytosol_0 | 4.3.2.2 | (fig|399742.10.peg.1785) or (fig|399742.10.peg.1785) | -
1 5 Phosphoribosyl 5 amino 4 N succinocarboxamide imidazole AMP lyase | SAICAR <-> H+ + Fumarate + AICAR | cytosol_0 | 4.3.2.2 | (fig|399742.10.peg.1785) or (fig|399742.10.peg.1785) | -
10 Formyltetrahydrofolate 5 phosphoribosyl 5 amino 4 imidazolecarboxamide formyltransferase | 10-Formyltetrahydrofolate + AICAR <-> Tetrahydrofolate + FAICAR | cytosol_0 | 2.1.2.3 | (fig|399742.10.peg.344) and (fig|399742.10.peg.344) | -
10 Formyltetrahydrofolate 5 phosphoribosylglycinamide formyltransferase | 10-Formyltetrahydrofolate + GAR <-> H+ + Tetrahydrofolate + N-Formyl-GAR | cytosol_0 | 2.1.2.2 | (fig|399742.10.peg.3138) or (fig|399742.10.peg.3138) | -
5 Phosphoribosylformylglycinamide L glutamine amido ligase ADP forming | H2O + ATP + L-Glutamine + N-Formyl-GAR -> ADP + Phosphate + L-Glutamate + H+ + 5'-Phosphoribosylformylglycinamidine | cytosol_0 | 6.3.5.3 | unknown gene and (fig|399742.10.peg.3193) and (fig|399742.10.peg.3193) | -
2 Formamido N1 5 phosphoribosylacetamidine cyclo ligase ADP forming | ATP + 5'-Phosphoribosylformylglycinamidine <-> ADP + Phosphate + H+ + AIR | cytosol_0 | 6.3.3.1 | (fig|399742.10.peg.3137) or (fig|399742.10.peg.3137) | -
IMP 1,2-hydrolase (decyclizing) | H2O + IMP <-> FAICAR | cytosol_0 | 2.1.2.3, 3.5.4.10 | (fig|399742.10.peg.344) and (fig|399742.10.peg.344) | -
Inosine 5'-monophosphate phosphohydrolase | H2O + IMP -> Phosphate + Inosine | cytosol_0 | 3.1.3.5, 3.1.3.99 | fig|399742.10.peg.1096 | -
inosine phosphate alpha D ribosyltransferase | Phosphate + Inosine <-> HYXN + Ribose 1-phosphate | cytosol_0 | 2.4.2.1, 2.4.2.15 | (fig|399742.10.peg.671) or (fig|399742.10.peg.3081) | -
IMP diphosphate phospho D ribosyltransferase | PRPP + HYXN -> PPi + H+ + IMP | cytosol_0 | 2.4.2.8 | fig|399742.10.peg.805 | -
IMP:NAD+ oxidoreductase | H2O + NAD + IMP <-> NADH + H+ + XMP | cytosol_0 | 1.1.1.205 | fig|399742.10.peg.3149 | -
Xanthosine 5'-phosphate phosphohydrolase | H2O + XMP -> Phosphate + Xanthosine | cytosol_0 | 3.1.3.5 | fig|399742.10.peg.1096 | -
Xanthosine:orthophosphate ribosyltransferase | Phosphate + Xanthosine <-> XAN + Ribose 1-phosphate | cytosol_0 | 2.4.2.-, 2.4.2.1 | (fig|399742.10.peg.671) or (fig|399742.10.peg.3081) | -
XMP:pyrophosphate phosphoribosyltransferase | PRPP + XAN -> PPi + H+ + XMP | cytosol_0 | 2.4.2.22, 2.4.2.8 | (fig|399742.10.peg.805) or (fig|399742.10.peg.898) | -
ATP:inosine 5'-phosphotransferase | ATP + Inosine <-> ADP + H+ + IMP | cytosol_0 | 2.7.1.73 | fig|399742.10.peg.1093 | -
Deoxyinosine:orthophosphate ribosyltransferase | Phosphate + Deoxyinosine <-> HYXN + deoxyribose-1-phosphate | cytosol_0 | 2.4.2.1, 2.4.2.4 | (fig|399742.10.peg.671) or (fig|399742.10.peg.3081) | -
Guanosine 5'-monophosphate phosphohydrolase | H2O + GMP -> Phosphate + Guanosine | cytosol_0 | 3.1.3.5 | fig|399742.10.peg.1096 | -
ATP guanosine 5 phosphotransferase | ATP + Guanosine <-> ADP + H+ + GMP | cytosol_0 | 2.7.1.73 | fig|399742.10.peg.1093 | -
Guanosine 3',5'-cyclic phosphate 5'-nucleotidohydrolase | H2O + cGMP <-> H+ + GMP | cytosol_0 | 3.1.4.17, 3.1.4.35 | fig|399742.10.peg.3605 | -
ATP GMP phosphotransferase | ATP + H+ + GMP <-> ADP + GDP | cytosol_0 | 2.7.4.8 | (fig|399742.10.peg.213) or (fig|399742.10.peg.213) | -
Guanine aminohydrolase | H2O + H+ + Guanine -> NH3 + XAN | cytosol_0 | 3.5.4.3 | fig|399742.10.peg.1972 | -
2'-Deoxyguanosine 5'-monophosphate phosphohydrolase | H2O + dGMP -> Phosphate + Deoxyguanosine | cytosol_0 | 3.1.3.5 | fig|399742.10.peg.1096 | -
2 Deoxyguanosine 5 triphosphate oxydized thioredoxin 2 oxidoreductase | GTP + trdrd -> H2O + dGTP + trdox | cytosol_0 | 1.17.4.2 | fig|399742.10.peg.565 | -
ATP dGDP phosphotransferase | ATP + dGDP <-> ADP + dGTP | cytosol_0 | 2.7.4.6 | fig|399742.10.peg.3163 | -
5 phosphoribosylamine diphosphate phospho alpha D ribosyltransferase glutamate amidating | H2O + L-Glutamine + PRPP -> PPi + L-Glutamate + H+ + 5-Phosphoribosylamine | cytosol_0 | 2.4.2.14 | (fig|399742.10.peg.3011) or (fig|399742.10.peg.2358) | -
5-Phospho-D-ribosylamine:glycine ligase (ADP-forming) | ATP + Glycine + 5-Phosphoribosylamine -> ADP + Phosphate + H+ + GAR | cytosol_0 | 6.3.4.13 | fig|399742.10.peg.343 | -
ATP GDP phosphotransferase | ATP + GDP <-> ADP + GTP | cytosol_0 | 2.7.4.6 | fig|399742.10.peg.3163 | -
Adenosine 5'-monophosphate phosphohydrolase | H2O + AMP -> Phosphate + Adenosine | cytosol_0 | 3.1.3.5 | fig|399742.10.peg.1096 | -
ATP:adenosine 5'-phosphotransferase | ATP + Adenosine <-> ADP + AMP + H+ | cytosol_0 | 2.7.1.20, 2.7.1.74 | fig|399742.10.peg.778 | -
Adenosine aminohydrolase | H2O + H+ + Adenosine -> NH3 + Inosine | cytosol_0 | 3.5.4.4 | fig|399742.10.peg.1972 | -
P1 P4 bis5 adenosyl tetraphosphate nucleotidebisphosphohydrolase | H2O + AppppA -> 2 ADP | cytosol_0 | 3.6.1.41 | fig|399742.10.peg.726 | -
ATP:(d)GMP phosphotransferase | ATP + H+ + dGMP <-> ADP + dGDP | cytosol_0 | 2.7.4.12, 2.7.4.8 | (fig|399742.10.peg.213) or (fig|399742.10.peg.213) | -
1 5 Phosphoribosyl 5 amino 4 carboxyimidazole L aspartate ligase ADP forming | ATP + L-Aspartate + 5'-Phosphoribosyl-4-carboxy-5-aminoimidazole -> ADP + Phosphate + H+ + SAICAR | cytosol_0 | 6.3.2.6 | (fig|399742.10.peg.3120) or (fig|399742.10.peg.3137) | -
ATP IDP phosphotransferase | ATP + IDP <-> ADP + ITP | cytosol_0 | 2.7.4.6 | fig|399742.10.peg.3163 | -
ADPribose ribophosphohydrolase | H2O + ADPribose -> AMP + 2 H+ + ribose-5-phosphate | cytosol_0 | 3.6.1.-, 3.6.1.13, 3.6.1.21 | fig|399742.10.peg.3607 | -
2 Deoxyadenosine 5 diphosphate oxidized thioredoxin 2 oxidoreductase | ADP + trdrd -> H2O + dADP + trdox | cytosol_0 | 1.17.4.1 | (fig|399742.10.peg.2952) or ((fig|399742.10.peg.3309) and (fig|399742.10.peg.3311) and (fig|399742.10.peg.3310)) or (fig|399742.10.peg.2951) | -
ATP dAMP phosphotransferase | ATP + H+ + dAMP <-> ADP + dADP | cytosol_0 | 2.7.4.11, 2.7.4.3 | (fig|399742.10.peg.2243) or (fig|399742.10.peg.1091) | -
ATP dADP phosphotransferase | ATP + dADP <-> ADP + dATP | cytosol_0 | 2.7.4.6 | fig|399742.10.peg.3163 | -
ATP:sulfate adenylyltransferase | ATP + Sulfate <-> PPi + APS | cytosol_0 | 2.7.7.4 | (fig|399742.10.peg.3381) or (fig|399742.10.peg.3380) | -
ATP:adenylylsulfate 3'-phosphotransferase | ATP + APS <-> ADP + 3-phosphoadenylylsulfate + H+ | cytosol_0 | 2.7.1.25 | fig|399742.10.peg.3379 | -
ATP GTP 3 diphosphotransferase | ATP + GTP <-> AMP + 2 H+ + Guanosine 5'-triphosphate,3'-diphosphate | cytosol_0 | 2.7.6.5 | (fig|399742.10.peg.3395) or (fig|399742.10.peg.211) | -
Guanosine 3'-diphosphate 5'-triphosphate 5'-phosphohydrolase | H2O + Guanosine 5'-triphosphate,3'-diphosphate -> Phosphate + H+ + Guanosine 3',5'-bis(diphosphate) | cytosol_0 | 3.6.1.11, 3.6.1.40 | fig|399742.10.peg.4170 | -
guanosine 3 5 bisdiphosphate 3 diphosphohydrolase | H2O + Guanosine 3',5'-bis(diphosphate) -> PPi + GDP | cytosol_0 | 3.1.7.2 | fig|399742.10.peg.211 | -
ATP diphosphate lyase cyclizing 3 5 cyclic AMP forming | ATP -> PPi + H+ + cAMP | cytosol_0 | 4.6.1.1 | ((fig|399742.10.peg.4150) or (fig|399742.10.peg.3617)) or ((fig|399742.10.peg.3617) or (fig|399742.10.peg.4150)) | -
Adenosine 3',5'-phosphate 5'-nucleotidohydrolase | H2O + cAMP <-> AMP + H+ | cytosol_0 | 3.1.4.17, 3.1.4.53 | fig|399742.10.peg.3605 | -
Urea amidohydrolase | H2O + 2 H+ + Urea -> CO2 + 2 NH3 | cytosol_0 | 3.5.1.5 | ((fig|399742.10.peg.3625) and (fig|399742.10.peg.3624) and (fig|399742.10.peg.3626)) or ((fig|399742.10.peg.3623) and (fig|399742.10.peg.3627) and (fig|399742.10.peg.3628) and (fig|399742.10.peg.3629)) | -
2',3'-Cyclic AMP 3'-nucleotidohydrolase | H2O + 2',3'-Cyclic AMP -> H+ + 3'-AMP | cytosol_0 | 3.1.4.16 | fig|399742.10.peg.520 | -
2',3'-Cyclic GMP 3'-nucleotidohydrolase | H2O + 2',3'-Cyclic GMP -> H+ + Gp | cytosol_0 | 3.1.4.16 | fig|399742.10.peg.520 | -
2'-Deoxyadenosine 5'-monophosphate phosphohydrolase | H2O + dAMP -> Phosphate + Deoxyadenosine | cytosol_0 | 3.1.3.5 | fig|399742.10.peg.1096 | -
Deoxyadenosine aminohydrolase | H2O + H+ + Deoxyadenosine -> NH3 + Deoxyinosine | cytosol_0 | 3.5.4.4 | fig|399742.10.peg.1972 | -
2 Deoxyguanosine 5 diphosphate oxidized thioredoxin 2 oxidoreductase | GDP + trdrd -> H2O + dGDP + trdox | cytosol_0 | 1.17.4.1 | (fig|399742.10.peg.2952) or ((fig|399742.10.peg.3310) and (fig|399742.10.peg.3309) and (fig|399742.10.peg.3311)) or (fig|399742.10.peg.2951) | -
ATP:carbamate phosphotransferase | ATP + CO2 + NH3 <-> ADP + 2 H+ + Carbamoylphosphate | cytosol_0 | 2.7.2.2 | (fig|399742.10.peg.579) or (fig|399742.10.peg.3294) | -
5-Hydroxyisourate amidohydrolase | H2O + 5-Hydroxyisourate -> H+ + 5-Hydroxy-2-oxo-4-ureido-2,5-dihydro-1H-imidazole-5-carboxylate | cytosol_0 | 3.5.2.17 | fig|399742.10.peg.1715 | -
rxn04457 | 5-Hydroxy-2-oxo-4-ureido-2,5-dihydro-1H-imidazole-5-carboxylate -> CO2 + (R)-Allantoin | cytosol_0 | - | unknown gene | -
2 Deoxyadenosine 5 triphosphate oxydized thioredoxin 2 oxidoreductase | ATP + trdrd -> H2O + dATP + trdox | cytosol_0 | 1.17.4.2 | fig|399742.10.peg.565 | -

Genes: fig|399742.10.peg.805, fig|399742.10.peg.671, fig|399742.10.peg.3081, fig|399742.10.peg.1785, fig|399742.10.peg.3605, fig|399742.10.peg.3379, fig|399742.10.peg.211, fig|399742.10.peg.779, fig|399742.10.peg.1091, fig|399742.10.peg.2243, fig|399742.10.peg.1096, fig|399742.10.peg.2723, fig|399742.10.peg.565, fig|399742.10.peg.4170, fig|399742.10.peg.1086, fig|399742.10.peg.3011, fig|399742.10.peg.2358, fig|399742.10.peg.3163, fig|399742.10.peg.488, fig|399742.10.peg.726, fig|399742.10.peg.213, fig|399742.10.peg.898, fig|399742.10.peg.3120, fig|399742.10.peg.3137, fig|399742.10.peg.344, fig|399742.10.peg.3607, fig|399742.10.peg.343, fig|399742.10.peg.2952, fig|399742.10.peg.3309, fig|399742.10.peg.3311, fig|399742.10.peg.3310, fig|399742.10.peg.2951, fig|399742.10.peg.3381, fig|399742.10.peg.3380, fig|399742.10.peg.1093, fig|399742.10.peg.3395, fig|399742.10.peg.4150, fig|399742.10.peg.3617, fig|399742.10.peg.3625, fig|399742.10.peg.3624, fig|399742.10.peg.3626, fig|399742.10.peg.3623, fig|399742.10.peg.3627, fig|399742.10.peg.3628, fig|399742.10.peg.3629, fig|399742.10.peg.520, fig|399742.10.peg.3149, fig|399742.10.peg.3193, fig|399742.10.peg.778, fig|399742.10.peg.579, fig|399742.10.peg.3294, fig|399742.10.peg.1715, fig|399742.10.peg.1972, fig|399742.10.peg.3138

Subsystem: Purine metabolism